Arginine biosynthesis - Enterobacter cloacae subsp. dissolvens SDM
KEGG pathway enl00220
Organism: Enterobacter cloacae subsp. dissolvens SDM (Prokaryotes > Bacteria > Enterobacteria > Enterobacter)
Projected from a reference pathway through KEGG orthologs, so not all of it need apply to this organism.
Only part of this genome's gene assignments is listed here.
Class: Metabolism > Amino acid metabolism

Ornithine biosynthesis, glutamate => ornithine (module M00028, complete in this genome)
Step 1: L-Glutamate => N-Acetyl-L-glutamate. Reaction R00259.
Step 2: N-Acetyl-L-glutamate => N-Acetyl-L-glutamate 5-phosphate. ATP + N-Acetyl-L-glutamate <=> ADP + N-Acetyl-L-glutamate 5-phosphate (R02649, EC 2.7.2.8). Catalysed by acetylglutamate kinase: A3UG_22350.
Step 3: N-Acetyl-L-glutamate 5-phosphate => N-Acetyl-L-glutamate 5-semialdehyde. N-Acetyl-L-glutamate 5-semialdehyde + Orthophosphate + NADP+ <=> N-Acetyl-L-glutamate 5-phosphate + NADPH + H+ (R03443, EC 1.2.1.38). Catalysed by N-acetyl-gamma-glutamyl-phosphate reductase: argC (A3UG_22355).
Step 4: N-Acetyl-L-glutamate 5-semialdehyde => N-Acetylornithine. N-Acetylornithine + 2-Oxoglutarate <=> N-Acetyl-L-glutamate 5-semialdehyde + L-Glutamate (R02283, EC 2.6.1.11). Catalysed by acetylornithine/N-succinyldiaminopimelate aminotransferase: argD (A3UG_21045).
Step 5: N-Acetylornithine => L-Ornithine. N-Acetylornithine + H2O <=> Acetate + L-Ornithine (R00669, EC 3.5.1.16). Catalysed by acetylornithine deacetylase: A3UG_22360.

Arginine biosynthesis, glutamate => acetylcitrulline => arginine (module M00845, partly present)
Step 1: L-Glutamate => N-Acetyl-L-glutamate. Reaction R00259.
Step 2: N-Acetyl-L-glutamate => N-Acetyl-L-glutamate 5-phosphate. Reaction R02649 (A3UG_22350), as in step 2 of module M00028.
Step 3: N-Acetyl-L-glutamate 5-phosphate => N-Acetyl-L-glutamate 5-semialdehyde. Reaction R03443 (argC), as in step 3 of module M00028.
Step 4: N-Acetyl-L-glutamate 5-semialdehyde => N-Acetylornithine. Reaction R02283 (argD), as in step 4 of module M00028.
Step 5: N-Acetylornithine + Carbamoyl phosphate => N-Acetyl-L-citrulline. Reaction R07245.
Step 6: N-Acetyl-L-citrulline => L-Citrulline. N-Acetyl-L-citrulline + H2O <=> Acetate + L-Citrulline (R09107, EC 3.5.1.16). Catalysed by acetylornithine deacetylase: A3UG_22360.
Step 7: L-Citrulline + L-Aspartate => N-(L-Arginino)succinate. ATP + L-Citrulline + L-Aspartate <=> AMP + Diphosphate + N-(L-Arginino)succinate (R01954, EC 6.3.4.5). Catalysed by argininosuccinate synthase: A3UG_20150.
Step 8: N-(L-Arginino)succinate => L-Arginine + Fumarate. Reaction R01086.

Further reactions
- Ammonia => L-Glutamine. ATP + L-Glutamate + Ammonia <=> ADP + Orthophosphate + L-Glutamine (R00253, EC 6.3.1.2). Catalysed by glutamine synthetase: glnA (A3UG_22705).
- L-Glutamine => Carbamoyl phosphate. 2 ATP + L-Glutamine + HCO3- + H2O <=> 2 ADP + Orthophosphate + L-Glutamate + Carbamoyl phosphate (R00575, EC 6.3.5.5). Catalysed by carbamoyl-phosphate synthase large subunit: carB (A3UG_03445).
- L-Glutamine => Ammonia. L-Glutamine + H2O <=> L-Glutamate + Ammonia (R00256, EC 6.3.5.5). Catalysed by carbamoyl-phosphate synthase large subunit: carB.
- Urea-1-carboxylate => CO2. Urea-1-carboxylate + H2O <=> 2 CO2 + 2 Ammonia (R00005, EC 3.5.1.54). Catalysed by allophanate hydrolase: A3UG_10155.
- Urea => Ammonia + HCO3-. Urea + 2 H2O <=> HCO3- + 2 Ammonia (R13420, EC 3.5.1.5). Catalysed by urease subunit alpha: ureC (A3UG_19475); urease subunit beta: ureB (A3UG_19470); urease subunit gamma: ureA (A3UG_19465).
- 2-Oxoglutarate => L-Glutamate. L-Alanine + 2-Oxoglutarate <=> Pyruvate + L-Glutamate (R00258, EC 2.6.1.2). Catalysed by alanine-synthesizing transaminase: A3UG_16055.
- 2-Oxoglutarate => L-Glutamate. L-Aspartate + 2-Oxoglutarate <=> Oxaloacetate + L-Glutamate (R00355, EC 2.6.1.1). Catalysed by aspartate aminotransferase: A3UG_07645.

Modules complete in this genome
- Ornithine biosynthesis, glutamate => ornithine (M00028)
